A KEGG organism pathway
Organism: Mycobacterium cookii (Prokaryotes > Bacteria > Actinomycetota > Mycobacterium) (part 3 of 3)
Projected from a reference pathway through KEGG orthologs, so not all of it need apply to this organism.

[Further reactions]
sn-Glycerol 3-phosphate <=> Glycerone phosphate. sn-Glycerol 3-phosphate + FAD <=> Glycerone phosphate + FADH2 (R00848, EC 1.1.5.3). Catalysed by glycerol-3-phosphate dehydrogenase: glpD1 (MCOO_12870), glpD2 (MCOO_44170).
sn-Glycerol 3-phosphate <=> 1-Acyl-sn-glycerol 3-phosphate. sn-Glycerol 3-phosphate + Acyl-CoA <=> 1-Acyl-sn-glycerol 3-phosphate + CoA (R00851, EC 2.3.1.15). Catalysed by glycerol-3-phosphate O-acyltransferase: plsB1 (MCOO_07510), plsB (MCOO_15520).
D-Ribulose 5-phosphate <=> D-Xylulose 5-phosphate (R01529, EC 5.1.3.1). Catalysed by ribulose-phosphate 3-epimerase: rpe (MCOO_04570).
2-Polyprenyl-6-methoxy-1,4-benzoquinone <=> 2-Polyprenyl-3-methyl-6-methoxy-1,4-benzoquinone. 2-Polyprenyl-6-methoxy-1,4-benzoquinone + S-Adenosyl-L-methionine <=> 2-Polyprenyl-3-methyl-6-methoxy-1,4-benzoquinone + S-Adenosyl-L-homocysteine (R08774). Catalysed by demethylmenaquinone methyltransferase / 2-methoxy-6-polyprenyl-1,4-benzoquinol methylase: menG.
D-Fructose 6-phosphate <=> D-Fructose 1,6-bisphosphate. ATP + D-Fructose 6-phosphate <=> ADP + D-Fructose 1,6-bisphosphate (R00756, EC 2.7.1.11). Catalysed by 6-phosphofructokinase 2: pfkB (MCOO_35550); ATP-dependent phosphofructokinase / diphosphate-dependent phosphofructokinase: pfkA (MCOO_49270).
D-Fructose 1,6-bisphosphate <=> Glycerone phosphate + D-Glyceraldehyde 3-phosphate (R01068, EC 4.1.2.13). Catalysed by fructose-bisphosphate aldolase, class I: MCOO_47950; fructose-bisphosphate aldolase, class II: fba (MCOO_37490).
D-Glyceraldehyde 3-phosphate <=> Glycerone phosphate (R01015, EC 5.3.1.1). Catalysed by triosephosphate isomerase (TIM): tpiA (MCOO_04810).
D-Glyceraldehyde 3-phosphate <=> 3-Phospho-D-glyceroyl phosphate. D-Glyceraldehyde 3-phosphate + Orthophosphate + NAD+ <=> 3-Phospho-D-glyceroyl phosphate + NADH + H+ (R01061, EC 1.2.1.12). Catalysed by glyceraldehyde 3-phosphate dehydrogenase (phosphorylating): gapA (MCOO_04790), MCOO_35520.
D-Glyceraldehyde 3-phosphate + D-Fructose 6-phosphate <=> D-Erythrose 4-phosphate + D-Xylulose 5-phosphate. D-Fructose 6-phosphate + D-Glyceraldehyde 3-phosphate <=> D-Erythrose 4-phosphate + D-Xylulose 5-phosphate (R01067, EC 2.2.1.1). Catalysed by transketolase: tkt (MCOO_04920).
D-Glyceraldehyde 3-phosphate + Sedoheptulose 7-phosphate <=> D-Xylulose 5-phosphate + D-Ribose 5-phosphate. Sedoheptulose 7-phosphate + D-Glyceraldehyde 3-phosphate <=> D-Ribose 5-phosphate + D-Xylulose 5-phosphate (R01641, EC 2.2.1.1). Catalysed by transketolase: tkt.
D-Ribose 5-phosphate <=> 5-Phospho-alpha-D-ribose 1-diphosphate. ATP + D-Ribose 5-phosphate <=> AMP + 5-Phospho-alpha-D-ribose 1-diphosphate (R01049, EC 2.7.6.1). Catalysed by ribose-phosphate pyrophosphokinase: prs (MCOO_21610).
D-Ribose 5-phosphate <=> D-Ribulose 5-phosphate (R01056, EC 5.3.1.6). Catalysed by ribose 5-phosphate isomerase B: rpiB (MCOO_15360).
D-Glyceraldehyde 3-phosphate + Sedoheptulose 7-phosphate <=> D-Erythrose 4-phosphate + D-Fructose 6-phosphate. Sedoheptulose 7-phosphate + D-Glyceraldehyde 3-phosphate <=> D-Erythrose 4-phosphate + D-Fructose 6-phosphate (R08575, EC 2.2.1.2). Catalysed by transaldolase: tal (MCOO_04910).
D-Fructose 6-phosphate <=> D-Fructose 1,6-bisphosphate. D-Fructose 1,6-bisphosphate + H2O <=> D-Fructose 6-phosphate + Orthophosphate (R00762, EC 3.1.3.11). Catalysed by fructose-1,6-bisphosphatase II: glpX (MCOO_20420).
D-Fructose 6-phosphate <=> D-Fructose 1,6-bisphosphate. Diphosphate + D-Fructose 6-phosphate <=> Orthophosphate + D-Fructose 1,6-bisphosphate (R00764, EC 2.7.1.90). Catalysed by ATP-dependent phosphofructokinase / diphosphate-dependent phosphofructokinase: pfkA.
2-Oxoadipate <=> Glutaryl-CoA. 2-Oxoadipate + CoA + NAD+ <=> Glutaryl-CoA + CO2 + NADH + H+ (R01933, EC 1.2.1.-). Catalysed by dihydrolipoyl dehydrogenase: lpdC.
Glutaryl-CoA <=> Crotonoyl-CoA. Glutaryl-CoA + Electron-transferring flavoprotein <=> Crotonoyl-CoA + Reduced electron-transferring flavoprotein + CO2 (R02488, EC 1.3.8.6). Catalysed by glutaryl-CoA dehydrogenase: fadE7 (MCOO_37700), MCOO_45110.
Indole <=> L-Tryptophan. L-Serine + Indole <=> L-Tryptophan + H2O (R00674, EC 4.2.1.20). Catalysed by tryptophan synthase alpha chain: trpA; tryptophan synthase beta chain: trpB.
L-Arginine <=> L-Citrulline. L-Arginine + H2O <=> L-Citrulline + Ammonia (R00552, EC 3.5.3.6). Catalysed by arginine deiminase: arcA (MCOO_21880).
Propanoyl-CoA <=> (S)-Methylmalonyl-CoA. ATP + Propanoyl-CoA + HCO3- <=> ADP + Orthophosphate + (S)-Methylmalonyl-CoA (R01859, EC 6.4.1.3). Catalysed by acetyl-CoA/propionyl-CoA/long-chain acyl-CoA carboxylase, biotin carboxylase, biotin carboxyl carrier protein: MCOO_44310; acetyl-CoA/propionyl-CoA carboxylase carboxyl transferase subunit: accD6; propionyl-CoA/long-chain acyl-CoA carboxylase carboxyl transferase subunit: MCOO_44360; acyl-CoA carboxylase epsilon subunit: accE5 (MCOO_44350).
Prephenate <=> 3-(4-Hydroxyphenyl)pyruvate. Prephenate + NAD+ <=> 3-(4-Hydroxyphenyl)pyruvate + CO2 + NADH + H+ (R01728, EC 1.3.1.12). Catalysed by prephenate dehydrogenase: tyrA (MCOO_29270).
Isocitrate <=> Oxalosuccinate. Isocitrate + NADP+ <=> Oxalosuccinate + NADPH + H+ (R01899, EC 1.1.1.42). Catalysed by isocitrate dehydrogenase: icd2 (MCOO_43800).
Oxalosuccinate <=> 2-Oxoglutarate. Oxalosuccinate <=> 2-Oxoglutarate + CO2 (R00268, EC 1.1.1.42). Catalysed by isocitrate dehydrogenase: icd2.
(S)-Malate <=> Oxaloacetate. (S)-Malate + Quinone <=> Oxaloacetate + Hydroquinone (R00361, EC 1.1.5.4). Catalysed by malate dehydrogenase (quinone): mqo (MCOO_01060).
(S)-Malate <=> Fumarate. (S)-Malate <=> Fumarate + H2O (R01082, EC 4.2.1.2). Catalysed by fumarate hydratase, class II: fumC (MCOO_20430).
D-Glucose 1-phosphate <=> alpha-D-Glucose 6-phosphate (R00959, EC 5.4.2.2). Catalysed by phosphoglucomutase: pgmA (MCOO_48140).
alpha-D-Glucose 6-phosphate <=> beta-D-Glucose 6-phosphate (R02739, EC 5.3.1.9). Catalysed by glucose-6-phosphate isomerase: pgi (MCOO_22610).
beta-D-Glucose 6-phosphate <=> D-Glucono-1,5-lactone 6-phosphate. beta-D-Glucose 6-phosphate + NADP+ <=> D-Glucono-1,5-lactone 6-phosphate + NADPH + H+ (R02736, EC 1.1.1.363, 1.1.1.49). Catalysed by glucose-6-phosphate 1-dehydrogenase: zwf2 (MCOO_04900), zwf (MCOO_05160), zwf1 (MCOO_20110).
D-Glucono-1,5-lactone 6-phosphate <=> 6-Phospho-D-gluconate. D-Glucono-1,5-lactone 6-phosphate + H2O <=> 6-Phospho-D-gluconate (R02035, EC 3.1.1.31). Catalysed by 6-phosphogluconolactonase: pgl (MCOO_04880).
6-Phospho-D-gluconate <=> D-Ribulose 5-phosphate. 6-Phospho-D-gluconate + NADP+ <=> D-Ribulose 5-phosphate + CO2 + NADPH + H+ (R01528, EC 1.1.1.44). Catalysed by 6-phosphogluconate dehydrogenase: gnd (MCOO_09040), gnd2 (MCOO_20100).
6-Phospho-D-gluconate <=> D-Ribulose 5-phosphate. 6-Phospho-D-gluconate + NAD+ <=> D-Ribulose 5-phosphate + CO2 + NADH + H+ (R10221, EC 1.1.1.343). Catalysed by 6-phosphogluconate dehydrogenase: gnd, gnd2.
beta-D-Glucose 6-phosphate <=> D-Glucono-1,5-lactone 6-phosphate. beta-D-Glucose 6-phosphate + NAD+ <=> D-Glucono-1,5-lactone 6-phosphate + NADH + H+ (R10907, EC 1.1.1.363). Catalysed by glucose-6-phosphate 1-dehydrogenase: zwf2, zwf, zwf1.
alpha-D-Glucose 6-phosphate <=> beta-D-Fructose 6-phosphate (R02740, EC 5.3.1.9). Catalysed by glucose-6-phosphate isomerase: pgi.
alpha-D-Glucose 6-phosphate <=> D-Fructose 6-phosphate (R13199, EC 5.3.1.9). Catalysed by glucose-6-phosphate isomerase: pgi.
D-Glucose 1-phosphate <=> D-Glucose 6-phosphate (R08639, EC 5.4.2.2). Catalysed by phosphoglucomutase: pgmA.
D-Glucose 6-phosphate <=> D-Glucose. ATP + D-Glucose <=> ADP + D-Glucose 6-phosphate (R00299, EC 2.7.1.2). Catalysed by glucokinase: MCOO_41430.
D-Glucono-1,5-lactone <=> D-Gluconic acid. D-Glucono-1,5-lactone + H2O <=> D-Gluconic acid (R01519, EC 3.1.1.17). Catalysed by gluconolactonase: MCOO_38600.
D-Gluconic acid <=> 6-Phospho-D-gluconate. ATP + D-Gluconic acid <=> ADP + 6-Phospho-D-gluconate (R01737, EC 2.7.1.12). Catalysed by gluconokinase: aroK_2 (MCOO_10870).
D-Glucose 6-phosphate <=> D-Fructose 6-phosphate (R00771, EC 5.3.1.9). Catalysed by glucose-6-phosphate isomerase: pgi.
D-Glucose 6-phosphate <=> 1D-myo-Inositol 3-phosphate (R07324, EC 5.5.1.4). Catalysed by myo-inositol-1-phosphate synthase: MCOO_31880.
1D-myo-Inositol 3-phosphate <=> myo-Inositol. 1D-myo-Inositol 3-phosphate + H2O <=> myo-Inositol + Orthophosphate (R01187, EC 3.1.3.25). Catalysed by myo-inositol-1(or 4)-monophosphatase: suhB (MCOO_02490), impA (MCOO_06120).
Starch <=> D-Glucose 1-phosphate. Starch + Orthophosphate <=> Amylose + D-Glucose 1-phosphate (R02111, EC 2.4.1.1). Catalysed by glycogen phosphorylase: glgP (MCOO_17120), MCOO_48310; 4-alpha-glucanotransferase: malQ (MCOO_08530).
Starch <=> Maltose + Dextrin. Starch <=> Dextrin + Maltose (R02112, EC 3.2.1.1, 3.2.1.133). Catalysed by cyclomaltodextrinase / maltogenic alpha-amylase / neopullulanase: MCOO_09380; maltose alpha-D-glucosyltransferase / alpha-amylase: treS (MCOO_34000).
Maltodextrin <=> Maltose. Maltodextrin + H2O <=> Maltose (R11262, EC 3.2.1.1, 3.2.1.133). Catalysed by cyclomaltodextrinase / maltogenic alpha-amylase / neopullulanase: MCOO_09380; maltose alpha-D-glucosyltransferase / alpha-amylase: treS.
alpha,alpha-Trehalose <=> D-Glucose. alpha,alpha-Trehalose + H2O <=> 2 D-Glucose (R00010, EC 3.2.1.28). Catalysed by alpha,alpha-trehalase: MCOO_35560.
L-Homoserine <=> O-Succinyl-L-homoserine. Succinyl-CoA + L-Homoserine <=> CoA + O-Succinyl-L-homoserine (R01777, EC 2.3.1.46). Catalysed by homoserine O-acetyltransferase/O-succinyltransferase: metX (MCOO_43780); homoserine O-succinyltransferase/O-acetyltransferase: MCOO_29930.
O-Succinyl-L-homoserine <=> Succinate + L-Cystathionine. O-Succinyl-L-homoserine + L-Cysteine <=> L-Cystathionine + Succinate (R03260, EC 2.5.1.48). Catalysed by cystathionine gamma-synthase: metB (MCOO_20640).
Succinate <=> Succinyl-CoA. ATP + Succinate + CoA <=> ADP + Orthophosphate + Succinyl-CoA (R00405, EC 6.2.1.5). Catalysed by succinyl-CoA synthetase alpha subunit: sucD (MCOO_22550); succinyl-CoA synthetase beta subunit: sucC (MCOO_22560).
Succinate <=> Fumarate. Quinone + Succinate <=> Hydroquinone + Fumarate (R02164, EC 1.3.5.1). Catalysed by succinate dehydrogenase flavoprotein subunit: MCOO_36110; succinate dehydrogenase iron-sulfur subunit: MCOO_36100.
L-Threonine <=> 2-Oxobutanoate. L-Threonine <=> 2-Oxobutanoate + Ammonia (R00996, EC 4.3.1.19). Catalysed by threonine dehydratase: ilvA.
gamma-Carotene <=> Chlorobactene. gamma-Carotene + 2 Acceptor <=> Chlorobactene + 2 Reduced acceptor (R07541, EC 1.3.99.39). Catalysed by carotenoid phi-ring synthase / carotenoid chi-ring synthase: MCOO_47810, MCOO_48880.
dTDP-glucose <=> dTDP-D-glucuronate. dTDP-glucose + 2 NAD+ + H2O <=> dTDP-D-glucuronate + 2 NADH + 2 H+ (R11471, EC 1.1.1.-). Catalysed by dTDP-alpha-D-glucose dehydrogenase: MCOO_29710.
dTDP-D-glucuronate <=> dTDP-4-oxo-alpha-D-xylose. dTDP-D-glucuronate + NAD+ <=> dTDP-4-oxo-alpha-D-xylose + CO2 + NADH + H+ (R11472, EC 1.1.1.-). Catalysed by dTDP-alpha-D-glucuronic acid decarboxylase: galE (MCOO_29720).
beta-Citronellol <=> (R)-(+)-Citronellal. beta-Citronellol + NAD+ <=> (R)-(+)-Citronellal + NADH + H+ (R10125, EC 1.1.1.-). Catalysed by citronellol/citronellal dehydrogenase: MCOO_07670; citronellol/citronellal dehydrogenase: MCOO_33720, MCOO_45150.
Penicillin <=> Penicilloic acid. Penicillin + H2O <=> Penicilloic acid (R06363, EC 3.5.2.6). Catalysed by beta-lactamase class A: MCOO_22170.
Fe-coproporphyrin III <=> Coproporphyrin III. Fe-coproporphyrin III + 2 H+ <=> Coproporphyrin III + Fe2+ (R11329, EC 4.99.1.9). Catalysed by protoporphyrin/coproporphyrin ferrochelatase: hemH.
Aminofructose 6-phosphate <=> Iminoerythrose 4-phosphate. Aminofructose 6-phosphate + D-Ribose 5-phosphate <=> Iminoerythrose 4-phosphate + Sedoheptulose 7-phosphate (R06590, EC 2.2.1.1). Catalysed by transketolase: tkt.
AMP <=> ADP. ATP + AMP <=> 2 ADP (R00127, EC 2.7.4.3). Catalysed by adenylate kinase: adk (MCOO_42280).
IMP <=> 1-(5'-Phosphoribosyl)-5-formamido-4-imidazolecarboxamide. IMP + H2O <=> 1-(5'-Phosphoribosyl)-5-formamido-4-imidazolecarboxamide (R01127, EC 3.5.4.10). Catalysed by phosphoribosylaminoimidazolecarboxamide formyltransferase / IMP cyclohydrolase: purH (MCOO_22480).
IMP <=> Xanthosine 5'-phosphate. IMP + NAD+ + H2O <=> Xanthosine 5'-phosphate + NADH + H+ (R01130, EC 1.1.1.205). Catalysed by IMP dehydrogenase: guaB (MCOO_43390), MCOO_43400.
Xanthosine 5'-phosphate <=> Xanthine. Xanthosine 5'-phosphate + Diphosphate <=> Xanthine + 5-Phospho-alpha-D-ribose 1-diphosphate (R02142, EC 2.4.2.8). Catalysed by hypoxanthine phosphoribosyltransferase: hpt (MCOO_27850).
Xanthosine <=> Xanthine. Xanthosine + H2O <=> Xanthine + D-Ribose (R02143, EC 3.2.2.1). Catalysed by purine nucleosidase: MCOO_43490.
Xanthosine <=> Xanthine. Xanthosine + Orthophosphate <=> Xanthine + alpha-D-Ribose 1-phosphate (R02297, EC 2.4.2.1). Catalysed by purine-nucleoside phosphorylase: punA (MCOO_44090).
L-Asparagine <=> L-Aspartate. L-Asparagine + H2O <=> L-Aspartate + Ammonia (R00485, EC 3.5.1.1). Catalysed by L-asparaginase: ansA (MCOO_05600).
Sulfate <=> Adenylyl sulfate. ATP + Sulfate <=> Diphosphate + Adenylyl sulfate (R00529, EC 2.7.7.4). Catalysed by bifunctional enzyme CysN/CysC: cysNC (MCOO_17640), MCOO_19390; sulfate adenylyltransferase subunit 2: cysD_1 (MCOO_17650), MCOO_19380.
L-Asparagine <=> L-Aspartate. ATP + L-Aspartate + L-Glutamine + H2O <=> AMP + Diphosphate + L-Asparagine + L-Glutamate (R00578, EC 6.3.5.4). Catalysed by asparagine synthase (glutamine-hydrolysing): asnB_1 (MCOO_12080), asnB_2 (MCOO_47710).
Ethanol <=> Acetaldehyde. Ethanol + NADP+ <=> Acetaldehyde + NADPH + H+ (R00746, EC 1.1.1.2). Catalysed by alcohol dehydrogenase (NADP+): adhC (MCOO_48620).
Ethanol <=> Acetaldehyde. Ethanol + NAD+ <=> Acetaldehyde + NADH + H+ (R00754, EC 1.1.1.1). Catalysed by S-(hydroxymethyl)glutathione dehydrogenase / alcohol dehydrogenase: MCOO_25760; alcohol dehydrogenase, propanol-preferring: adhA (MCOO_09190).
5-Phosphoribosylamine <=> 5-Phospho-alpha-D-ribose 1-diphosphate. 5-Phosphoribosylamine + Diphosphate + L-Glutamate <=> L-Glutamine + 5-Phospho-alpha-D-ribose 1-diphosphate + H2O (R01072, EC 2.4.2.14). Catalysed by amidophosphoribosyltransferase: purF (MCOO_25190).
L-Leucine <=> 4-Methyl-2-oxopentanoate. L-Leucine + 2-Oxoglutarate <=> 4-Methyl-2-oxopentanoate + L-Glutamate (R01090, EC 2.6.1.42). Catalysed by branched-chain amino acid aminotransferase: ilvE.
Butanoyl-CoA <=> Crotonoyl-CoA. Butanoyl-CoA + FAD <=> FADH2 + Crotonoyl-CoA (R01175, EC 1.3.3.6, 1.3.8.7). Catalysed by acyl-CoA oxidase: MCOO_13690; acyl-CoA dehydrogenase: MCOO_08000, MCOO_09960, fadE13 (MCOO_22370), MCOO_24250, MCOO_24300, MCOO_29380, MCOO_29510, MCOO_31150, MCOO_33750, fadE1 (MCOO_34160), fadE2 (MCOO_34570), acd_2 (MCOO_46040), MCOO_46480, fadE23 (MCOO_46720).
alpha-D-Glucose <=> beta-D-Glucose (R01602, EC 5.1.3.3). Catalysed by aldose 1-epimerase: MCOO_37310.
beta-D-Glucose <=> beta-D-Glucose 6-phosphate. ATP + beta-D-Glucose <=> ADP + beta-D-Glucose 6-phosphate (R01600, EC 2.7.1.2). Catalysed by glucokinase: MCOO_41430.
beta-D-Glucose <=> beta-D-Glucose 6-phosphate. Polyphosphate + beta-D-Glucose <=> Polyphosphate + beta-D-Glucose 6-phosphate (R02187, EC 2.7.1.63). Catalysed by polyphosphate glucokinase: ppgK (MCOO_02480).
Apo-[acyl-carrier protein] <=> Acyl-carrier protein. CoA + Apo-[acyl-carrier protein] <=> Adenosine 3',5'-bisphosphate + Acyl-carrier protein (R01625, EC 2.7.8.7). Catalysed by holo-[acyl-carrier protein] synthase: acpS (MCOO_15830), MCOO_29960; enterobactin synthetase component D / holo-[acyl-carrier protein] synthase: MCOO_01270.
alpha-D-Glucose <=> alpha-D-Glucose 6-phosphate. ATP + alpha-D-Glucose <=> ADP + alpha-D-Glucose 6-phosphate (R01786, EC 2.7.1.2). Catalysed by glucokinase: MCOO_41430.
(S)-3-Hydroxybutanoyl-CoA <=> Acetoacetyl-CoA. (S)-3-Hydroxybutanoyl-CoA + NAD+ <=> Acetoacetyl-CoA + NADH + H+ (R01975, EC 1.1.1.35). Catalysed by 3-hydroxyacyl-CoA dehydrogenase / enoyl-CoA hydratase / 3-hydroxybutyryl-CoA epimerase: MCOO_23660.
alpha-D-Glucose <=> alpha-D-Glucose 6-phosphate. Polyphosphate + alpha-D-Glucose <=> Polyphosphate + alpha-D-Glucose 6-phosphate (R02189, EC 2.7.1.63). Catalysed by polyphosphate glucokinase: ppgK.
N-Acetylornithine <=> N-Acetyl-L-glutamate 5-semialdehyde. N-Acetylornithine + 2-Oxoglutarate <=> N-Acetyl-L-glutamate 5-semialdehyde + L-Glutamate (R02283, EC 2.6.1.11). Catalysed by acetylornithine/N-succinyldiaminopimelate aminotransferase: argD (MCOO_06820).
Prunasin <=> Mandelonitrile. Prunasin + H2O <=> Mandelonitrile + D-Glucose (R02558, EC 3.2.1.21). Catalysed by beta-glucosidase: MCOO_01720.
Long-chain acyl-CoA <=> Long-chain alcohol. Long-chain acyl-CoA + 2 NADPH + 2 H+ <=> Long-chain alcohol + 2 NADP+ + CoA (R10104, EC 1.2.1.84). Catalysed by alcohol-forming fatty acyl-CoA reductase: MCOO_43510.
Long-chain alcohol <=> Wax ester. Long-chain acyl-CoA + Long-chain alcohol <=> CoA + Wax ester (R13459, EC 2.3.1.75). Catalysed by wax synthase / diacylglycerol O-acyltransferase: MCOO_07470, MCOO_12510, MCOO_15540, MCOO_19000, MCOO_23700, MCOO_25430, MCOO_29210, tgs1, MCOO_35720, MCOO_40580, MCOO_43590, tgs3, MCOO_47570, MCOO_48170.
Prunasin <=> Amygdalin. Prunasin + D-Glucose <=> Amygdalin + H2O (R02985, EC 3.2.1.21). Catalysed by beta-glucosidase: MCOO_01720.
(S)-3-Hydroxybutanoyl-CoA <=> Crotonoyl-CoA. (S)-3-Hydroxybutanoyl-CoA <=> Crotonoyl-CoA + H2O (R03026, EC 4.2.1.17). Catalysed by enoyl-CoA hydratase: echA12_1 (MCOO_05210), echA14 (MCOO_15560), echA8 (MCOO_20740), echA17 (MCOO_48680); 3-hydroxyacyl-CoA dehydrogenase / enoyl-CoA hydratase / 3-hydroxybutyryl-CoA epimerase: MCOO_23660.
(S)-2-Methylbutanoyl-CoA <=> 2-Methylbut-2-enoyl-CoA. (S)-2-Methylbutanoyl-CoA + Acceptor <=> 2-Methylbut-2-enoyl-CoA + Reduced acceptor (R03172, EC 1.3.8.5, 1.3.8.7). Catalysed by acyl-CoA dehydrogenase: MCOO_08000, MCOO_09960, fadE13, MCOO_24250, MCOO_24300, MCOO_29380, MCOO_29510, MCOO_31150, MCOO_33750, fadE1, fadE2, acd_2, MCOO_46480, fadE23; short-chain 2-methylacyl-CoA dehydrogenase: MCOO_15620.
Links (S)-2-Methylbutanoyl-CoA and CoA. (S)-2-Methylbutanoyl-CoA + Enzyme N6-(dihydrolipoyl)lysine <=> CoA + [Dihydrolipoyllysine-residue (2-methylpropanoyl)transferase] S-(2-methylbutanoyl)dihydrolipoyllysine (R03174, EC 2.3.1.168). Catalysed by 2-oxoisovalerate dehydrogenase E2 component (dihydrolipoyl transacylase): bkdC (MCOO_15570).
(S,S)-Butane-2,3-diol <=> (S)-Acetoin. (S,S)-Butane-2,3-diol + NAD+ <=> (S)-Acetoin + NADH + H+ (R03707, EC 1.1.1.76). Catalysed by meso-butanediol dehydrogenase / (S,S)-butanediol dehydrogenase / diacetyl reductase: MCOO_31200.
5-Phosphoribosylamine <=> 5'-Phosphoribosylglycinamide. ATP + 5-Phosphoribosylamine + Glycine <=> ADP + Orthophosphate + 5'-Phosphoribosylglycinamide (R04144, EC 6.3.4.13). Catalysed by phosphoribosylamine---glycine ligase: purD (MCOO_25630).
5'-Phosphoribosylglycinamide <=> 5'-Phosphoribosyl-N-formylglycinamide. 10-Formyltetrahydrofolate + 5'-Phosphoribosylglycinamide <=> Tetrahydrofolate + 5'-Phosphoribosyl-N-formylglycinamide (R04325, EC 2.1.2.2). Catalysed by phosphoribosylglycinamide formyltransferase 1: purN (MCOO_22490).
5'-Phosphoribosyl-N-formylglycinamide <=> 2-(Formamido)-N1-(5'-phosphoribosyl)acetamidine. ATP + 5'-Phosphoribosyl-N-formylglycinamide + L-Glutamine + H2O <=> ADP + Orthophosphate + 2-(Formamido)-N1-(5'-phosphoribosyl)acetamidine + L-Glutamate (R04463, EC 6.3.5.3). Catalysed by phosphoribosylformylglycinamidine synthase subunit PurS: purS (MCOO_25450); phosphoribosylformylglycinamidine synthase subunit PurQ / glutaminase: purQ; phosphoribosylformylglycinamidine synthase subunit PurL: purL (MCOO_25240).
2-(Formamido)-N1-(5'-phosphoribosyl)acetamidine <=> Aminoimidazole ribotide. ATP + 2-(Formamido)-N1-(5'-phosphoribosyl)acetamidine <=> ADP + Orthophosphate + Aminoimidazole ribotide (R04208, EC 6.3.3.1). Catalysed by phosphoribosylformylglycinamidine cyclo-ligase: purM (MCOO_25180).
Aminoimidazole ribotide <=> 5-Carboxyamino-1-(5-phospho-D-ribosyl)imidazole. ATP + Aminoimidazole ribotide + HCO3- <=> ADP + Orthophosphate + 5-Carboxyamino-1-(5-phospho-D-ribosyl)imidazole (R07404, EC 6.3.4.18). Catalysed by 5-(carboxyamino)imidazole ribonucleotide synthase: purK (MCOO_44410).
5-Carboxyamino-1-(5-phospho-D-ribosyl)imidazole <=> 1-(5-Phospho-D-ribosyl)-5-amino-4-imidazolecarboxylate (R07405, EC 5.4.99.18). Catalysed by 5-(carboxyamino)imidazole ribonucleotide mutase: purE (MCOO_44420).
1-(5-Phospho-D-ribosyl)-5-amino-4-imidazolecarboxylate <=> 1-(5'-Phosphoribosyl)-5-amino-4-(N-succinocarboxamide)-imidazole. ATP + 1-(5-Phospho-D-ribosyl)-5-amino-4-imidazolecarboxylate + L-Aspartate <=> ADP + Orthophosphate + 1-(5'-Phosphoribosyl)-5-amino-4-(N-succinocarboxamide)-imidazole (R04591, EC 6.3.2.6). Catalysed by phosphoribosylaminoimidazole-succinocarboxamide synthase: purC (MCOO_25530).
1-(5'-Phosphoribosyl)-5-amino-4-(N-succinocarboxamide)-imidazole <=> 1-(5'-Phosphoribosyl)-5-amino-4-imidazolecarboxamide. 1-(5'-Phosphoribosyl)-5-amino-4-(N-succinocarboxamide)-imidazole <=> Fumarate + 1-(5'-Phosphoribosyl)-5-amino-4-imidazolecarboxamide (R04559, EC 4.3.2.2). Catalysed by adenylosuccinate lyase: purB (MCOO_25560).
1-(5'-Phosphoribosyl)-5-amino-4-imidazolecarboxamide <=> 1-(5'-Phosphoribosyl)-5-formamido-4-imidazolecarboxamide. 10-Formyltetrahydrofolate + 1-(5'-Phosphoribosyl)-5-amino-4-imidazolecarboxamide <=> Tetrahydrofolate + 1-(5'-Phosphoribosyl)-5-formamido-4-imidazolecarboxamide (R04560, EC 2.1.2.3). Catalysed by phosphoribosylaminoimidazolecarboxamide formyltransferase / IMP cyclohydrolase: purH.
5'-Phosphoribosylglycinamide <=> 5'-Phosphoribosyl-N-formylglycinamide. Formate + ATP + 5'-Phosphoribosylglycinamide <=> ADP + Orthophosphate + 5'-Phosphoribosyl-N-formylglycinamide (R06974, EC 6.3.1.21). Catalysed by phosphoribosylglycinamide formyltransferase 2: purT (MCOO_37580).
(2S,3S)-3-Hydroxy-2-methylbutanoyl-CoA <=> 2-Methylacetoacetyl-CoA. (2S,3S)-3-Hydroxy-2-methylbutanoyl-CoA + NAD+ <=> 2-Methylacetoacetyl-CoA + NADH + H+ (R04203, EC 1.1.1.35). Catalysed by 3-hydroxyacyl-CoA dehydrogenase / enoyl-CoA hydratase / 3-hydroxybutyryl-CoA epimerase: MCOO_23660.
(2S,3S)-3-Hydroxy-2-methylbutanoyl-CoA <=> 2-Methylbut-2-enoyl-CoA. (2S,3S)-3-Hydroxy-2-methylbutanoyl-CoA <=> 2-Methylbut-2-enoyl-CoA + H2O (R04204, EC 4.2.1.17). Catalysed by enoyl-CoA hydratase: echA12_1, echA14, echA8, echA17; 3-hydroxyacyl-CoA dehydrogenase / enoyl-CoA hydratase / 3-hydroxybutyryl-CoA epimerase: MCOO_23660.
2-Octaprenyl-6-methoxy-1,4-benzoquinone <=> 2-Octaprenyl-3-methyl-6-methoxy-1,4-benzoquinone. 2-Octaprenyl-6-methoxy-1,4-benzoquinone + S-Adenosyl-L-methionine <=> 2-Octaprenyl-3-methyl-6-methoxy-1,4-benzoquinone + S-Adenosyl-L-homocysteine (R04990). Catalysed by demethylmenaquinone methyltransferase / 2-methoxy-6-polyprenyl-1,4-benzoquinol methylase: menG.
1,7-Dimethylxanthine <=> 5-Acetylamino-6-formylamino-3-methyluracil (R07940, EC 2.3.1.5). Catalysed by arylamine N-acetyltransferase: nat (MCOO_27240).
dTDP-6-deoxy-beta-L-talose <=> dTDP-L-rhamnose (R10279, EC 5.1.3.25). Catalysed by dTDP-L-rhamnose 4-epimerase: galE3 (MCOO_14970), MCOO_29750.
meso-2,3-Butanediol <=> (R)-Acetoin. meso-2,3-Butanediol + NAD+ <=> (R)-Acetoin + NADH + H+ (R10505, EC 1.1.1.-). Catalysed by meso-butanediol dehydrogenase / (S,S)-butanediol dehydrogenase / diacetyl reductase: MCOO_31200.
Very-long-chain acyl-CoA <=> Very-long-chain alpha-carboxyacyl-CoA. ATP + Very-long-chain acyl-CoA + HCO3- <=> ADP + Orthophosphate + Very-long-chain alpha-carboxyacyl-CoA (R13256, EC 6.4.1.-). Catalysed by acetyl-CoA/propionyl-CoA/long-chain acyl-CoA carboxylase, biotin carboxylase, biotin carboxyl carrier protein: MCOO_44310; long-chain acyl-CoA carboxylase carboxyl transferase subunit: accD4 (MCOO_30330); propionyl-CoA/long-chain acyl-CoA carboxylase carboxyl transferase subunit: MCOO_44360; acyl-CoA carboxylase epsilon subunit: accE5.
Bilirubin <=> Biliverdin. Bilirubin + Oxidised coenzyme F420-(gamma-Glu)n <=> Biliverdin + Reduced coenzyme F420-(gamma-Glu)n (R12481, EC 1.3.98.-). Catalysed by F420H(2)-dependent biliverdin reductase: MCOO_11030, MCOO_39740.
Links Long-chain (3R)-3-hydroxyacyl-[acyl-carrier protein] and Long-chain trans-2-enoyl-[acyl-carrier protein]. Long-chain (3R)-3-hydroxyacyl-[acyl-carrier protein] <=> Long-chain trans-2-enoyl-[acyl-carrier protein] + H2O (R13260, EC 4.2.1.-). Catalysed by meromycolic acid (3R)-3-hydroxyacyl-[acyl-carrier protein] dehydratase HadA: MCOO_41260; meromycolic acid (3R)-3-hydroxyacyl-[acyl-carrier protein] dehydratase HadB: hadB; meromycolic acid (3R)-3-hydroxyacyl-[acyl-carrier protein] dehydratase HadAB: MCOO_15210.
Links Very-long-chain (3R)-3-hydroxyacyl-[acyl-carrier protein] and Very-long-chain 3-oxoacyl-[acyl-carrier protein]. Very-long-chain (3R)-3-hydroxyacyl-[acyl-carrier protein] + NADP+ <=> Very-long-chain 3-oxoacyl-[acyl-carrier protein] + NADPH + H+ (R13263, EC 1.1.1.-). Catalysed by meromycolic acid 3-oxoacyl-[acyl-carrier protein] reductase: fabG_1.
Links Very-long-chain (3R)-3-hydroxyacyl-[acyl-carrier protein] and Very-long-chain trans-2-enoyl-[acyl-carrier protein]. Very-long-chain (3R)-3-hydroxyacyl-[acyl-carrier protein] <=> Very-long-chain trans-2-enoyl-[acyl-carrier protein] + H2O (R13264, EC 4.2.1.-). Catalysed by meromycolic acid (3R)-3-hydroxyacyl-[acyl-carrier protein] dehydratase HadA: MCOO_41260; meromycolic acid (3R)-3-hydroxyacyl-[acyl-carrier protein] dehydratase HadB: hadB; meromycolic acid (3R)-3-hydroxyacyl-[acyl-carrier protein] dehydratase HadAB: MCOO_15210.
Links Very-long-chain acyl-[acyl-carrier protein] and Very-long-chain trans-2-enoyl-[acyl-carrier protein]. Very-long-chain acyl-[acyl-carrier protein] + NAD+ <=> Very-long-chain trans-2-enoyl-[acyl-carrier protein] + NADH + H+ (R13265, EC 1.3.1.118). Catalysed by meromycolic acid enoyl-[acyl-carrier protein] reductase: inhA.
Meromycolic acid <=> Meromycoloyl-[acp Pks13]. ATP + Meromycolic acid + Acyl-carrier protein <=> AMP + Diphosphate + Meromycoloyl-[acp Pks13] (R13274, EC 6.2.1.-). Catalysed by fatty acyl-AMP ligase FadD32: fadD32_1 (MCOO_23070), fadD32_2 (MCOO_30350).
Trehalose mycolic-beta-ketoester <=> Trehalose monomycolate. Trehalose monomycolate + NADP+ <=> Trehalose mycolic-beta-ketoester + NADPH + H+ (R13276). Catalysed by mycolic acid reductase: MCOO_15680.
Trehalose monomycolate <=> Trehalose dimycolate + alpha,alpha-Trehalose. 2 Trehalose monomycolate <=> alpha,alpha-Trehalose + Trehalose dimycolate (R13277, EC 2.3.1.122). Catalysed by diacylglycerol O-acyltransferase / trehalose O-mycolyltransferase / mycolyltransferase Ag85: fbpB, fbpA, fbpC.
Trehalose dimycolate <=> Mycolic acid. Trehalose dimycolate + H2O <=> Mycolic acid + Trehalose monomycolate (R13279). Catalysed by trehalose dimycolate hydrolase: MCOO_42810.
UDP-glucose <=> D-Glucose 1-phosphate. UTP + D-Glucose 1-phosphate <=> Diphosphate + UDP-glucose (R00289, EC 2.7.7.9). Catalysed by UTP--glucose-1-phosphate uridylyltransferase: galU (MCOO_22240).
UDP-glucose <=> Amylose. UDP-glucose + Amylose <=> UDP + Amylose (R00292, EC 2.4.1.11). Catalysed by glycogen synthase: MCOO_48970.
D-Fructose <=> D-Fructose 6-phosphate. ATP + D-Fructose <=> ADP + D-Fructose 6-phosphate (R00760, EC 2.7.1.4). Catalysed by fructokinase: MCOO_22900.
Sucrose <=> D-Fructose. Sucrose + H2O <=> D-Fructose + D-Glucose (R00801, EC 3.2.1.20). Catalysed by alpha-glucosidase: aglA (MCOO_15430).
UDP-glucose <=> alpha,alpha'-Trehalose 6-phosphate. UDP-glucose + alpha-D-Glucose 6-phosphate <=> UDP + alpha,alpha'-Trehalose 6-phosphate (R02737, EC 2.4.1.15). Catalysed by trehalose 6-phosphate synthase: otsA (MCOO_26320).
alpha,alpha'-Trehalose 6-phosphate <=> alpha,alpha-Trehalose. alpha,alpha'-Trehalose 6-phosphate + H2O <=> alpha,alpha-Trehalose + Orthophosphate (R02778, EC 3.1.3.12). Catalysed by trehalose 6-phosphate phosphatase: otsB (MCOO_43580).
(S)-3-Methyl-2-oxopentanoic acid + Enzyme N6-(lipoyl)lysine <=> [Dihydrolipoyllysine-residue (2-methylpropanoyl)transferase] S-(2-methylbutanoyl)dihydrolipoyllysine + CO2 (R04225, EC 1.2.4.4). Catalysed by 2-oxoisovalerate dehydrogenase E1 component subunit alpha: bkdA (MCOO_15590); 2-oxoisovalerate dehydrogenase E1 component subunit beta: bkdB (MCOO_15580).
Prephytoene diphosphate <=> all-trans-Phytoene + Diphosphate (R07270, EC 2.5.1.32). Catalysed by 15-cis-phytoene synthase: MCOO_47800, MCOO_48920.
Enzyme N6-(dihydrolipoyl)lysine + NAD+ <=> Enzyme N6-(lipoyl)lysine + NADH + H+ (R07618, EC 1.8.1.4). Catalysed by dihydrolipoyl dehydrogenase: lpdC.
Long-chain acyl-[acyl-carrier protein] + NAD+ <=> Long-chain trans-2-enoyl-[acyl-carrier protein] + NADH + H+ (R13261, EC 1.3.1.118). Catalysed by meromycolic acid enoyl-[acyl-carrier protein] reductase: inhA.

[Other genes on the map]
ppdK (MCOO_20000): pyruvate, phosphate dikinase [K01006; EC 2.7.9.1]
MCOO_01670: pyruvate decarboxylase [K01568; EC 4.1.1.1]
pks13 (MCOO_30340): polyketide synthase [K12437]

The pathway described above: Biosynthesis of secondary metabolites - Mycobacterium cookii
KEGG pathway mcoo01110

[Modules complete in this genome]
Valine/isoleucine biosynthesis, pyruvate => valine / 2-oxobutanoate => isoleucine (M00019)
Cysteine biosynthesis, serine => cysteine (M00021)
C10-C20 isoprenoid biosynthesis, bacteria (M00364)
C10-C20 isoprenoid biosynthesis, archaea (M00365)
Histidine biosynthesis, PRPP => histidine (M00026)
Glyoxylate cycle (M00012)
Pantothenate biosynthesis, valine/L-aspartate => pantothenate (M00119)
Threonine biosynthesis, aspartate => homoserine => threonine (M00018)
C5 isoprenoid biosynthesis, non-mevalonate pathway (M00096)
Lycopene biosynthesis, geranylgeranyl-PP => lycopene (M00097)
Leucine biosynthesis, 2-oxoisovalerate => 2-oxoisocaproate (M00432)
Siroheme biosynthesis, glutamyl-tRNA => siroheme (M00846)
dTDP-L-Rha biosynthesis, Glc-1P => dTDP-L-Rha (M00793)
Ergothioneine biosynthesis, bacteria, histidine => ergothioneine (M01062)
Ornithine-ammonia cycle (M00978)

[Related pathways]
Glycolysis / Gluconeogenesis; Citrate cycle (TCA cycle); Pentose phosphate pathway; Ascorbate and aldarate metabolism; Steroid biosynthesis; Ubiquinone and other terpenoid-quinone biosynthesis; Arginine biosynthesis; Purine metabolism; Alanine, aspartate and glutamate metabolism; Glycine, serine and threonine metabolism; Monobactam biosynthesis; Cysteine and methionine metabolism; Valine, leucine and isoleucine degradation; Valine, leucine and isoleucine biosynthesis; Lysine biosynthesis; Carbapenem biosynthesis; Histidine metabolism; Tryptophan metabolism; Phenylalanine, tyrosine and tryptophan biosynthesis; Novobiocin biosynthesis; Cyanoamino acid metabolism; Starch and sucrose metabolism; Streptomycin biosynthesis; Polyketide sugar unit biosynthesis; Acarbose and validamycin biosynthesis; Glycerophospholipid metabolism; alpha-Linolenic acid metabolism; Glyoxylate and dicarboxylate metabolism; Butanoate metabolism; Riboflavin metabolism; Pantothenate and CoA biosynthesis; Porphyrin metabolism; Terpenoid backbone biosynthesis; Carotenoid biosynthesis; Biosynthesis of various plant secondary metabolites; Biosynthesis of siderophore group nonribosomal peptides; Biosynthesis of vancomycin group antibiotics; Biosynthesis of enediyne antibiotics
